# One carbon pool by folate - Lachnospiraceae bacterium oral taxon 500
KEGG pathway lbw00670
Organism: Lachnospiraceae bacterium oral taxon 500 (Prokaryotes > Bacteria > Clostridia > unclassified Lachnospiraceae)
Derived from the reference map by orthology, which does not show that the pathway is active here.
Class: Metabolism > Metabolism of cofactors and vitamins

C1-unit interconversion, prokaryotes (module M00140, complete in this genome)
Step 1: Tetrahydrofolate <=> 5,10-Methylenetetrahydrofolate. 5,10-Methylenetetrahydrofolate + Glycine + H2O <=> Tetrahydrofolate + L-Serine (R00945, EC 2.1.2.1). Catalysed by glycine hydroxymethyltransferase: C3V36_09870.
Step 2: 5,10-Methylenetetrahydrofolate <=> 5,10-Methenyltetrahydrofolate. 5,10-Methylenetetrahydrofolate + NADP+ <=> 5,10-Methenyltetrahydrofolate + NADPH (R01220, EC 1.5.1.5). Catalysed by methylenetetrahydrofolate dehydrogenase (NADP+) / methenyltetrahydrofolate cyclohydrolase: C3V36_06320.
Step 3: 5,10-Methenyltetrahydrofolate <=> 10-Formyltetrahydrofolate. 5,10-Methenyltetrahydrofolate + H2O <=> 10-Formyltetrahydrofolate + H+ (R01655, EC 3.5.4.9). Catalysed by methylenetetrahydrofolate dehydrogenase (NADP+) / methenyltetrahydrofolate cyclohydrolase: C3V36_06320.
Step 4: 10-Formyltetrahydrofolate <=> Tetrahydrofolate. Tetrahydrofolate + Formate + ATP <=> ADP + Orthophosphate + 10-Formyltetrahydrofolate (R00943, EC 6.3.4.3). Catalysed by formate--tetrahydrofolate ligase: C3V36_06315.

Further reactions
  5,10-Methylenetetrahydrofolate <=> Dihydrofolate. dUMP + 5,10-Methylenetetrahydrofolate <=> Dihydrofolate + dTMP (R02101, EC 2.1.1.45). Catalysed by thymidylate synthase: thyA (C3V36_02215).
  Dihydrofolate <=> Tetrahydrofolate. Tetrahydrofolate + NAD+ <=> Dihydrofolate + NADH + H+ (R00936, EC 1.5.1.3). Catalysed by dihydrofolate reductase: C3V36_02205.
  Dihydrofolate <=> Tetrahydrofolate. Tetrahydrofolate + NADP+ <=> Dihydrofolate + NADPH + H+ (R00939, EC 1.5.1.3). Catalysed by dihydrofolate reductase: C3V36_02205.
  5,10-Methylenetetrahydrofolate <=> Tetrahydrofolate. 5,10-Methylenetetrahydrofolate + dUMP + NADPH + H+ <=> Tetrahydrofolate + dTMP + NADP+ (R06613, EC 2.1.1.148). Catalysed by thymidylate synthase (FAD): thyX (C3V36_10985).
  5,10-Methenyltetrahydrofolate => Tetrahydrofolate. 5'-Phosphoribosylglycinamide + 5,10-Methenyltetrahydrofolate + H2O <=> 5'-Phosphoribosyl-N-formylglycinamide + Tetrahydrofolate (R04326, EC 2.1.2.2). Catalysed by phosphoribosylglycinamide formyltransferase 1: C3V36_12350.
  10-Formyltetrahydrofolate => Tetrahydrofolate. L-Methionyl-tRNA + 10-Formyltetrahydrofolate <=> Tetrahydrofolate + N-Formylmethionyl-tRNA (R03940, EC 2.1.2.9). Catalysed by methionyl-tRNA formyltransferase: C3V36_10550.
  10-Formyltetrahydrofolate <=> Tetrahydrofolate. 10-Formyltetrahydrofolate + 5'-Phosphoribosylglycinamide <=> Tetrahydrofolate + 5'-Phosphoribosyl-N-formylglycinamide (R04325, EC 2.1.2.2). Catalysed by phosphoribosylglycinamide formyltransferase 1: C3V36_12350.
  10-Formyltetrahydrofolate <=> Tetrahydrofolate. 10-Formyltetrahydrofolate + 1-(5'-Phosphoribosyl)-5-amino-4-imidazolecarboxamide <=> Tetrahydrofolate + 1-(5'-Phosphoribosyl)-5-formamido-4-imidazolecarboxamide (R04560, EC 2.1.2.3). Catalysed by phosphoribosylaminoimidazolecarboxamide formyltransferase / IMP cyclohydrolase: purH (C3V36_12345).
  Folate => Tetrahydrofolate. Tetrahydrofolate + 2 NAD+ <=> Folate + 2 NADH + 2 H+ (R00937, EC 1.5.1.3). Catalysed by dihydrofolate reductase: C3V36_02205.
  Folate => Tetrahydrofolate. Tetrahydrofolate + 2 NADP+ <=> Folate + 2 NADPH + 2 H+ (R00940, EC 1.5.1.3). Catalysed by dihydrofolate reductase: C3V36_02205.
  Folate <=> Dihydrofolate. Dihydrofolate + NAD+ <=> Folate + NADH + H+ (R02235, EC 1.5.1.3). Catalysed by dihydrofolate reductase: C3V36_02205.
  Folate <=> Dihydrofolate. Dihydrofolate + NADP+ <=> Folate + NADPH + H+ (R02236, EC 1.5.1.3). Catalysed by dihydrofolate reductase: C3V36_02205.

Modules complete in this genome
  C1-unit interconversion, prokaryotes (M00140)
